One subsystem of KBase model GCF_000265425.1, a genome-scale metabolic model of Terriglobus roseus DSM 18391: 3 reactions and 4 genes.
The model file names no subsystems; reactions are grouped by the subsystem or pathway that their identifiers have in BiGG, VMH, KEGG or MetaCyc, so a group may be only a fragment of its pathway.

- ATP + L-Alanine + UDP-MurNAc → ADP + Phosphate + H+ + UDP-N-acetylmuramoyl-L-alanine in the cytosol. UDP-N-acetylmuramate:L-alanine ligase (ADP-forming) (EC 6.3.2.8), encoded by TERRO_RS16915 and TERRO_RS14895. KEGG R03193.
- ATP + D-Glutamate + UDP-N-acetylmuramoyl-L-alanine → ADP + Phosphate + H+ + UDP-N-acetylmuramoyl-L-alanyl-D-glutamate in the cytosol. UDP-N-acetylmuramoyl-L-alanine:D-glutamate ligase(ADP-forming) (EC 6.3.2.9), encoded by TERRO_RS16940. KEGG R02783.
- L-Glutamate ⇌ D-Glutamate in the cytosol. glutamate racemase (EC 5.1.1.3), encoded by TERRO_RS16695. KEGG R00260.

Genes: TERRO_RS16915, TERRO_RS14895, TERRO_RS16940, TERRO_RS16695

Subsystem: D-Glutamine and D-glutamate metabolism